Organism: Bos taurus
Category: Metabolic

Steps
1. NADH + Dihydroxyacetone phosphate + Hydrogen Ion => NAD + Glycerol 3-phosphate; enzyme: Glycerol-3-phosphate dehydrogenase [NAD(+)], cytoplasmic (GPD1)
2. Octanoyl-CoA + Glycerol 3-phosphate => Coenzyme A + LPA(8:0/0:0); enzyme: Dihydroxyacetone phosphate acyltransferase (GNPAT)
3. Transport: LPA(8:0/0:0) [Mitochondrial Outer Membrane] => LPA(8:0/0:0) [Endoplasmic Reticulum Membrane]
4. LPA(8:0/0:0) + Isopentadecanoyl-CoA => Coenzyme A + PA(8:0/i-15:0); enzyme: 1-acyl-sn-glycerol-3-phosphate acyltransferase alpha (AGPAT1)
5. Water + PA(8:0/i-15:0) => DG(8:0/i-15:0/0:0) + Phosphate; enzyme: Lipin 1 (LPIN1)
6. DG(8:0/i-15:0/0:0) + Isohexadecanoyl-CoA => Coenzyme A + TG(8:0/i-15:0/i-16:0); enzyme: Diacylglycerol O-acyltransferase 1 (DGAT1)

Linked pathways
Glycolysis via Dihydroxyacetone phosphate

Proteins
Glycerol-3-phosphate dehydrogenase [NAD(+)], cytoplasmic (GPD1, Q5EA88); Dihydroxyacetone phosphate acyltransferase (GNPAT, A4IF87); Lipin 1 (LPIN1, E1BPE8); Diacylglycerol O-acyltransferase 1 (DGAT1, Q8MK44); 1-acyl-sn-glycerol-3-phosphate acyltransferase alpha (AGPAT1, Q95JH2)

Metabolites
Coenzyme A; DG(8:0/i-15:0/0:0); Dihydroxyacetone phosphate; Glycerol 3-phosphate; Hydrogen Ion; Isohexadecanoyl-CoA; Isopentadecanoyl-CoA; LPA(8:0/0:0); NAD; NADH; Octanoyl-CoA; PA(8:0/i-15:0); Phosphate; TG(8:0/i-15:0/i-16:0); Water

Summary
A triglyceride (TG, triacylglycerol, TAG, or triacylglyceride) is an ester derived from glycerol and three fatty acids. Triglycerides are the main constituents of body fat in humans and other animals, as well as vegetable fat. They are also present in the blood to enable the bidirectional transference of adipose fat and blood glucose from the liver, and are a major component of human skin oils (Wikipedia). De novo biosynthesis of triglycerides is also known as the phosphatidic acid pathway, and it is mainly associated with the liver and adipose tissue. All membrane-localized enzymes are coloured dark green in the image. First, dihydroxyacetone phosphate (or glycerone phosphate) from glycolysis is used by the cytosolic enzyme glycerol-3-phosphate dehydrogenase [NAD(+)] to synthesize sn-glycerol 3-phosphate. Second, the mitochondrial outer membrane enzyme glycerol-3-phosphate acyltransferase esterifies an acyl-group to the sn-1 position of sn-glycerol 3-phosphate to form 1-acyl-sn-glycerol 3-phosphate (lysophosphatidic acid or LPA). The next three steps are localized to the endoplasmic reticulum membrane. The enzyme 1-acyl-sn-glycerol-3-phosphate acyltransferase converts LPA into phosphatidic acid (1,2-diacyl-sn-glycerol 3-phosphate) by esterifying an acyl-group to the sn-2 position of the glycerol backbone. Next, magnesium-dependent phosphatidate phosphatase catalyzes the conversion of phosphatidic acid into diacylglycerol. Last, the enzyme diacylglycerol O-acyltransferase synthesizes triacylglycerol from diacylglycerol and a fatty acyl-CoA.

Pathway: De Novo Triacylglycerol Biosynthesis TG(8:0/i-15:0/i-16:0) (SMP0110323, PW111366)